Pentose phosphate pathway - Thermus thermophilus JL-18
KEGG pathway ttl00030
Organism: Thermus thermophilus JL-18 (Prokaryotes > Bacteria > Deinococcota > Thermus)
Derived from the reference map by orthology, which does not show that the pathway is active here.
Class: Metabolism > Carbohydrate metabolism

[Pentose phosphate pathway, non-oxidative phase, fructose-6P => ribose-5P (module M00007, complete in this genome)]
(1) D-Fructose 6-phosphate + D-Glyceraldehyde 3-phosphate <=> D-Erythrose 4-phosphate + D-Xylulose 5-phosphate (R01067, EC 2.2.1.1). Catalysed by transketolase: TtJL18_1811.
(2) D-Erythrose 4-phosphate + D-Fructose 6-phosphate <=> Sedoheptulose 7-phosphate + D-Glyceraldehyde 3-phosphate. Sedoheptulose 7-phosphate + D-Glyceraldehyde 3-phosphate <=> D-Erythrose 4-phosphate + D-Fructose 6-phosphate (R08575, EC 2.2.1.2). Catalysed by transaldolase: TtJL18_0994.
(3) Sedoheptulose 7-phosphate + D-Glyceraldehyde 3-phosphate <=> D-Ribose 5-phosphate + D-Xylulose 5-phosphate (R01641, EC 2.2.1.1). Catalysed by transketolase: TtJL18_1811.
(4) D-Xylulose 5-phosphate <=> D-Ribulose 5-phosphate. D-Ribulose 5-phosphate <=> D-Xylulose 5-phosphate (R01529, EC 5.1.3.1). Catalysed by ribulose-phosphate 3-epimerase: TtJL18_1809.
(5) D-Ribulose 5-phosphate <=> D-Ribose 5-phosphate. D-Ribose 5-phosphate <=> D-Ribulose 5-phosphate (R01056, EC 5.3.1.6). Catalysed by ribose 5-phosphate isomerase A: TtJL18_0751.

[Pentose phosphate pathway (Pentose phosphate cycle) (module M00004, partly present)]
(1) beta-D-Glucose 6-phosphate => D-Glucono-1,5-lactone 6-phosphate. Reaction R02736 or R10907. No gene is listed for this step.
(2) D-Glucono-1,5-lactone 6-phosphate => 6-Phospho-D-gluconate. Reaction R02035. No gene is listed for this step.
(3) 6-Phospho-D-gluconate => D-Ribulose 5-phosphate. Reaction R01528 or R10221. No gene is listed for this step.
(4) D-Ribulose 5-phosphate <=> D-Xylulose 5-phosphate. Reaction R01529 (TtJL18_1809), as in step 4 of module M00007.
(5) From the product of step 3: D-Ribulose 5-phosphate <=> D-Ribose 5-phosphate. Reaction R01056 (TtJL18_0751), as in step 5 of module M00007.
(6) D-Ribose 5-phosphate + D-Xylulose 5-phosphate <=> Sedoheptulose 7-phosphate + D-Glyceraldehyde 3-phosphate. Reaction R01641 (TtJL18_1811), as in step 3 of module M00007.
(7) Sedoheptulose 7-phosphate + D-Glyceraldehyde 3-phosphate <=> D-Erythrose 4-phosphate + D-Fructose 6-phosphate. Reaction R08575 (TtJL18_0994), as in step 2 of module M00007.
(8) D-Erythrose 4-phosphate + D-Xylulose 5-phosphate <=> D-Fructose 6-phosphate + D-Glyceraldehyde 3-phosphate. Reaction R01067 (TtJL18_1811), as in step 1 of module M00007.
(9) D-Fructose 6-phosphate <=> alpha-D-Glucose 6-phosphate. alpha-D-Glucose 6-phosphate <=> D-Fructose 6-phosphate (R13199, EC 5.3.1.9). Catalysed by glucose-6-phosphate isomerase: TtJL18_0113.
(10) alpha-D-Glucose 6-phosphate <=> beta-D-Glucose 6-phosphate (R02739, EC 5.3.1.9). Catalysed by glucose-6-phosphate isomerase: TtJL18_0113.

[Formaldehyde assimilation, ribulose monophosphate pathway (module M00345, partly present)]
(1) D-Ribulose 5-phosphate + Formaldehyde <=> D-arabino-Hex-3-ulose 6-phosphate. Reaction R05338. No gene is listed for this step.
(2) D-arabino-Hex-3-ulose 6-phosphate <=> D-Fructose 6-phosphate. Reaction R05339. No gene is listed for this step.
(3) D-Fructose 6-phosphate => D-Fructose 1,6-bisphosphate. ATP + D-Fructose 6-phosphate <=> ADP + D-Fructose 1,6-bisphosphate (R00756, EC 2.7.1.11). Catalysed by 6-phosphofructokinase 1: TtJL18_2048.
(4) D-Fructose 1,6-bisphosphate <=> D-Glyceraldehyde 3-phosphate. D-Fructose 1,6-bisphosphate <=> Glycerone phosphate + D-Glyceraldehyde 3-phosphate (R01068, EC 4.1.2.13). Catalysed by fructose 1,6-bisphosphate aldolase/phosphatase: TtJL18_1069; fructose-bisphosphate aldolase, class II: TtJL18_0271.

[Further reactions]
- 2-Dehydro-3-deoxy-6-phospho-D-gluconate <=> D-Glyceraldehyde 3-phosphate + Pyruvate (R05605, EC 4.1.2.14). Catalysed by 2-dehydro-3-deoxyphosphogluconate aldolase / (4S)-4-hydroxy-2-oxoglutarate aldolase: TtJL18_2245.
- D-Ribose 5-phosphate <=> 5-Phospho-alpha-D-ribose 1-diphosphate. ATP + D-Ribose 5-phosphate <=> AMP + 5-Phospho-alpha-D-ribose 1-diphosphate (R01049, EC 2.7.6.1). Catalysed by ribose-phosphate pyrophosphokinase: TtJL18_0496, TtJL18_0408.
- D-Glyceraldehyde => D-Glycerate. D-Glyceraldehyde + H2O + Oxidized ferredoxin <=> D-Glycerate + H+ + Reduced ferredoxin (R08571, EC 1.2.7.5). Catalysed by aldehyde:ferredoxin oxidoreductase: TtJL18_1700, TtJL18_1872.
- 2-Dehydro-3-deoxy-D-gluconate => 2-Dehydro-3-deoxy-6-phospho-D-gluconate. ATP + 2-Dehydro-3-deoxy-D-gluconate <=> ADP + 2-Dehydro-3-deoxy-6-phospho-D-gluconate (R01541, EC 2.7.1.45). Catalysed by 2-dehydro-3-deoxygluconokinase: TtJL18_2251.
- D-Fructose 1,6-bisphosphate => D-Fructose 6-phosphate. D-Fructose 1,6-bisphosphate + H2O <=> D-Fructose 6-phosphate + Orthophosphate (R00762, EC 3.1.3.11). Catalysed by fructose 1,6-bisphosphate aldolase/phosphatase: TtJL18_1069; fructose-1,6-bisphosphatase II: TtJL18_0601.
- alpha-D-Glucose 6-phosphate <=> beta-D-Fructose 6-phosphate (R02740, EC 5.3.1.9). Catalysed by glucose-6-phosphate isomerase: TtJL18_0113.
- D-Glycerate => 2-Phospho-D-glycerate. D-Glycerate + ATP <=> 2-Phospho-D-glycerate + ADP (R08572, EC 2.7.1.165). Catalysed by glycerate 2-kinase: TtJL18_1575.
- alpha-D-Ribose 1-phosphate <=> D-Ribose 5-phosphate (R01057, EC 5.4.2.2, 5.4.2.7). Catalysed by phosphoglucomutase: TtJL18_0027; phosphopentomutase: TtJL18_0057.
- 2-Deoxy-D-ribose 1-phosphate <=> 2-Deoxy-D-ribose 5-phosphate (R02749, EC 5.4.2.7). Catalysed by phosphopentomutase: TtJL18_0057.
- 2-Deoxy-D-ribose 5-phosphate <=> D-Glyceraldehyde 3-phosphate. 2-Deoxy-D-ribose 5-phosphate <=> D-Glyceraldehyde 3-phosphate + Acetaldehyde (R01066, EC 4.1.2.4). Catalysed by deoxyribose-phosphate aldolase: TtJL18_0870.

[Modules complete in this genome]
- PRPP biosynthesis, ribose-5P => PRPP (M00005)
- Pentose phosphate pathway, non-oxidative phase, fructose-6P => ribose-5P (M00007)
